Galactose metabolism in Gardnerella vaginalis
Subsystem of 2702.335 (emmamglass/bacterialvaginosis_interactions), a genome-scale metabolic model of Gardnerella vaginalis. It holds 4 reactions and 6 genes.
The model file names no subsystems; reactions are grouped by the subsystem or pathway that their identifiers have in BiGG, VMH, KEGG or MetaCyc, so a group may be only a fragment of its pathway.
Identifiers like gva:HMPREF0424_1332 are KEGG genes, often of other species, which seem to stand in for this genome's matching genes.

reaction | equation | compartment | EC | gene rule | PMID
rxn33488_c: Sucrose Alpha-Glucohydrolase | Sucrose + H2O <-> D-Fructose + ALPHA-D-GLUCOSE | cytosol | 3.2.1.10, 3.2.1.20, 3.2.1.26 | gva:HMPREF0424_1332 or gwc:GWCH70_0704 | -
rxn35560_c: Lactose galactohydrolase | beta-Lactose + H2O <-> beta D-Galactose + ALPHA-D-GLUCOSE | cytosol | 3.2.1.108 | bbf:BBB_0459 | -
rxn38829_c: 4-epimerase | UDP-glucose <-> UDP-galactose | cytosol | 5.1.3.2 | gva:HMPREF0424_1119 | -
rxn00358_c: UDP-D-galactopyranose furanomutase | UDP-galactose <-> UDP-D-galacto-1,4-furanose | cytosol | 5.4.99.9 | lacy:A4V08_23345 or gva:HMPREF0424_1179 | -